One subsystem of Path2Models BMID000000140356, a genome-scale metabolic model of Azospirillum lipoferum (strain 4B): 2 reactions and 4 genes.
The model assigns no subsystems; reactions are grouped by the KEGG pathway of their KEGG reaction, so a group may be only a fragment of its pathway. Arrows are two-way because the pipeline did not curate directions.

reaction | equation | compartment | EC | gene rule | PMID
3-hydroxy-5-methylhex-4-enoyl-CoA hydro-lyase | H2O + (2E)-5-methylhexa-2,4-dienoyl-CoA ⇌ 3-hydroxy-5-methylhex-4-enoyl-CoA | intracellular | 4.2.1.-, 4.2.1.17 | AZOLI_1115 or AZOLI_3178 | -
3-hydroxy-3-(4-methylpent-3-en-1-yl)glutaryl-CoA acetate-lyase (7-methyl-3-oxooct-6-enoyl-CoA-forming) | 4 H(+) + acetate + 7-methyl-3-oxooct-6-enoyl-CoA OK ⇌ 4 H(+) + 3-hydroxy-3-(4-methylpent-3-en-1-yl)glutaryl-CoA(5-) | intracellular | 4.1.3.26, 4.1.3.4 | AZOLI_p10024 or AZOLI_p20451 | -

Genes: AZOLI_1115, AZOLI_3178, AZOLI_p10024, AZOLI_p20451

Subsystem: Geraniol degradation